Lactobacillus reuteri CF48-3A (Tjmoutinho/Lactobacillus): Fructose and mannose metabolism
Organism: Limosilactobacillus reuteri CF48-3A
7 reactions and 7 genes.
The model file names no subsystems; reactions are grouped by the subsystem or pathway that their identifiers have in BiGG, VMH, KEGG or MetaCyc, so a group may be only a fragment of its pathway.

1. D-Glucitol:NAD+ 2-oxidoreductase (rxn00634_c), EC 1.1.1.124, 1.1.1.138, 1.1.1.14
   NAD + Sorbitol <=> NADH + H+ + D-Fructose  (cytosol)
   Genes: 525341_._3_._peg_._352

2. ATP:D-fructose 1-phosphotransferase (rxn00627_c), EC 2.7.1.3
   ATP + D-Fructose <=> ADP + H+ + D-fructose-1-phosphate  (cytosol)
   Genes: 525341_._3_._peg_._1808

3. ATP:D-fructose-1-phosphate 6-phosphotransferase (rxn01492_c), EC 2.7.1.56
   ATP + D-fructose-1-phosphate <=> ADP + H+ + D-fructose-1,6-bisphosphate  (cytosol)
   Genes: 525341_._3_._peg_._203

4. D-Fructose 1-phosphate D-glyceraldehyde-3-phosphate-lyase (rxn01870_c), EC 4.1.2.13
   D-fructose-1-phosphate <=> Glycerone-phosphate + D-Glyceraldehyde  (cytosol)
   Genes: 525341_._3_._peg_._1058

5. L-Rhamnulose-1-phosphate lactaldehyde-lyase (rxn01621_c), EC 4.1.2.19
   L-Rhamnulose 1-phosphate <=> Glycerone-phosphate + L-Lactaldehyde  (cytosol)
   Genes: 525341_._3_._peg_._98

6. ATP:D-glyceraldehyde 3-phosphotransferase (rxn00780_c), EC 2.7.1.28
   ATP + D-Glyceraldehyde <=> ADP + H+ + Glyceraldehyde3-phosphate  (cytosol)
   Genes: 525341_._3_._peg_._1391

7. D-Mannose 6-phosphate 1,6-phosphomutase (rxn01329_c), EC 5.4.2.8
   D-mannose-6-phosphate <=> D-Mannose1-phosphate  (cytosol)
   Genes: 525341_._3_._peg_._517

Genes: 525341_._3_._peg_._1391, 525341_._3_._peg_._203, 525341_._3_._peg_._1808, 525341_._3_._peg_._1058, 525341_._3_._peg_._352, 525341_._3_._peg_._98, 525341_._3_._peg_._517